Cardiolipin Biosynthesis CL(i-12:0/13:0/15:0/16:0) (SMP0227900)

Organism: Homo sapiens
Category: Metabolite Pathway / Metabolic

Summary:
Cardiolipin (CL) is an important component of the inner mitochondrial membrane where it constitutes about 20% of the total lipid composition. It is essential for the optimal function of numerous enzymes that are involved in mitochondrial energy metabolism (Wikipedia). Cardiolipin biosynthesis occurs mainly in the mitochondria, but there also exists an alternative synthesis route for CDP-diacylglycerol that takes place in the endoplasmic reticulum. This second route may supplement this pathway. All membrane-localized enzymes are coloured dark green in the image. First, dihydroxyacetone phosphate (or glycerone phosphate) from glycolysis is used by the cytosolic enzyme glycerol-3-phosphate dehydrogenase [NAD(+)] to synthesize sn-glycerol 3-phosphate. Second, the mitochondrial outer membrane enzyme glycerol-3-phosphate acyltransferase esterifies an acyl-group to the sn-1 position of sn-glycerol 3-phosphate to form 1-acyl-sn-glycerol 3-phosphate (lysophosphatidic acid or LPA). Third, the enzyme 1-acyl-sn-glycerol-3-phosphate acyltransferase converts LPA into phosphatidic acid (PA or 1,2-diacyl-sn-glycerol 3-phosphate) by esterifying an acyl-group to the sn-2 position of the glycerol backbone. PA is then transferred to the inner mitochondrial membrane to continue cardiolipin synthesis. Fourth, magnesium-dependent phosphatidate cytidylyltransferase catalyzes the conversion of PA into CDP-diacylglycerol. Fifth, CDP-diacylglycerol--glycerol-3-phosphate 3-phosphatidyltransferase synthesizes phosphatidylglycerophosphate (PGP). Sixth, phosphatidylglycerophosphatase and protein-tyrosine phosphatase dephosphorylates PGP to form phosphatidylglycerol (PG). Last, cardiolipin synthase catalyzes the synthesis of cardiolipin by transferring a phosphatidyl group from a second CDP-diacylglycerol to PG. It requires a divalent metal cation cofactor.

Reactions among these elements:
1. Dihydroxyacetone phosphate + NADH => Glycerol 3-phosphate + NAD; enzyme: Glycerol-3-phosphate dehydrogenase [NAD(+)], cytoplasmic (GPD1)
2. Isododecanoyl-CoA + Glycerol 3-phosphate => Coenzyme A + LysoPA(i-12:0/0:0); enzyme: Glycerol-3-phosphate acyltransferase (GPAM)

Proteins:
Glycerol-3-phosphate dehydrogenase [NAD(+)], cytoplasmic (GPD1, P21695); 1-Acyl-sn-glycerol-3-phosphate acyltransferase epsilon (AGPAT5, Q9NUQ2); Phosphatidate cytidylyltransferase 2 (CDS2, O95674); CDP-diacylglycerol--glycerol-3-phosphate 3-phosphatidyltransferase, mitochondrial (PGS1, Q32NB8); Phosphatidylglycerophosphatase and protein-tyrosine phosphatase 1 (PTPMT1, Q8WUK0); Cardiolipin synthase (CRLS1, Q9UJA2); Glycerol-3-phosphate acyltransferase

Genes in the diagram:
GPAM

Metabolites:
CDP-DG(15:0/16:0); Coenzyme A; Cytidine monophosphate; Cytidine triphosphate; Dihydroxyacetone phosphate; Glycerol 3-phosphate; Hydrogen Ion; Isododecanoyl-CoA; LysoPA(i-12:0/0:0); NAD; NADH; PG(16:0/16:0); Phosphate; Pyrophosphate; Tridecanoyl-CoA; Water

References:
PMID 16678169, PMID 21173190, PMID 22409430, PMID 16460752, PMID 24549054, PMID 7772607, PMID 14702039, PMID 17974005